One subsystem of BiGGr 562_34086, a genome-scale metabolic model of Escherichia coli (genome 562.34086): 301 reactions and 271 genes (part 2 of 2).
The model file names no subsystems; reactions are grouped by the subsystem or pathway that their identifiers have in BiGG, VMH, KEGG or MetaCyc, so a group may be only a fragment of its pathway.

160. Na+/myo-inositol symporter (periplasm)
   myo-inositol [periplasm] + sodium(1+) [periplasm] => myo-inositol [cytosol] + sodium(1+) [cytosol]
   Genes: NAKBLPNE_01254

161. L-methionine R-oxide transport via ABC system (periplasm)
   ATP(4-) [cytosol] + water [cytosol] + L-methionine (R)-S-oxide [periplasm] => ADP(3-) [cytosol] + hydron [cytosol] + L-methionine (R)-S-oxide [cytosol] + hydrogenphosphate [cytosol]

162. methanesulfonate transport via ABC system (periplasm)
   ATP(4-) [cytosol] + water [cytosol] + methanesulfonate [periplasm] => ADP(3-) [cytosol] + hydron [cytosol] + methanesulfonate [cytosol] + hydrogenphosphate [cytosol]
   Genes: NAKBLPNE_03059 and NAKBLPNE_03062 and NAKBLPNE_03060

163. maltose transport via ABC system (periplasm), EC 3.6.3.19
   ATP(4-) [cytosol] + water [cytosol] + maltose [periplasm] => ADP(3-) [cytosol] + hydron [cytosol] + maltose [cytosol] + hydrogenphosphate [cytosol]
   Genes: NAKBLPNE_00813 and NAKBLPNE_00810 and NAKBLPNE_00814 and NAKBLPNE_00812

164. Mannose-6-phosphate transport via phosphate antiport (periplasm)
   alpha-D-mannose 6-phosphate(2-) [periplasm] + 2 hydrogenphosphate [cytosol] => alpha-D-mannose 6-phosphate(2-) [cytosol] + 2 hydrogenphosphate [periplasm]
   Genes: NAKBLPNE_01270

165. Cobinamide transport via ABC system (uptake, periplasm), EC 3.6.3.33
   ATP(4-) [cytosol] + cobinamide [periplasm] + water [cytosol] => ADP(3-) [cytosol] + cobinamide [cytosol] + hydron [cytosol] + hydrogenphosphate [cytosol]
   Genes: NAKBLPNE_04057 and NAKBLPNE_00227 and NAKBLPNE_04055

166. mannitol transport via PEP:Pyr PTS (periplasm)
   D-mannitol [periplasm] + phosphonatoenolpyruvate [cytosol] => D-mannitol 1-phosphate(2-) [cytosol] + pyruvate [cytosol]
   Genes: (NAKBLPNE_02710 and NAKBLPNE_01414 and NAKBLPNE_02709) or (NAKBLPNE_02710 and NAKBLPNE_02183 and NAKBLPNE_02184 and NAKBLPNE_02709) or (NAKBLPNE_02710 and NAKBLPNE_02417 and NAKBLPNE_02419 and NAKBLPNE_02418 and NAKBLPNE_02709)

167. NMN permease (periplasm)
   NMN(-) [periplasm] => NMN(-) [cytosol]
   Genes: NAKBLPNE_04878

168. Pantothenate sodium symporter (periplasm)
   sodium(1+) [periplasm] + (R)-pantothenate [periplasm] => sodium(1+) [cytosol] + (R)-pantothenate [cytosol]
   Genes: NAKBLPNE_01772

169. L-proline transport via ABC system (periplasm)
   ATP(4-) [cytosol] + water [cytosol] + L-proline [periplasm] => ADP(3-) [cytosol] + hydron [cytosol] + hydrogenphosphate [cytosol] + L-proline [cytosol]
   Genes: NAKBLPNE_02444 and NAKBLPNE_02443 and NAKBLPNE_02442

170. Na+/Proline-L symporter (periplasm)
   sodium(1+) [periplasm] + L-proline [periplasm] => sodium(1+) [cytosol] + L-proline [cytosol]
   Genes: NAKBLPNE_03133

171. putrescine transport via ABC system (periplasm), EC 3.6.3.31
   ATP(4-) [cytosol] + water [cytosol] + 1,4-butanediammonium [periplasm] => ADP(3-) [cytosol] + hydron [cytosol] + hydrogenphosphate [cytosol] + 1,4-butanediammonium [cytosol]
   Genes: (NAKBLPNE_04773 and NAKBLPNE_04772 and NAKBLPNE_04770 and NAKBLPNE_04771) or (NAKBLPNE_03763 and NAKBLPNE_03765 and NAKBLPNE_03764 and NAKBLPNE_03766) or (NAKBLPNE_03238 and NAKBLPNE_03239 and NAKBLPNE_03237 and NAKBLPNE_03236)

172. Adenosylcobalamin transport via ABC system (periplasm)
   cobamamide [periplasm] + ATP(4-) [cytosol] + water [cytosol] => cobamamide [cytosol] + ADP(3-) [cytosol] + hydron [cytosol] + hydrogenphosphate [cytosol]
   Genes: NAKBLPNE_04055 and NAKBLPNE_00227 and NAKBLPNE_04057

173. L-carnitine transport via ABC system (periplasm)
   ATP(4-) [cytosol] + (R)-carnitine [periplasm] + water [cytosol] => ADP(3-) [cytosol] + (R)-carnitine [cytosol] + hydron [cytosol] + hydrogenphosphate [cytosol]
   Genes: NAKBLPNE_02442 and NAKBLPNE_02444 and NAKBLPNE_02443

174. crotonobetaine transport via ABC system (periplasm)
   ATP(4-) [cytosol] + (E)-4-(trimethylammonio)but-2-enoate [periplasm] + water [cytosol] => ADP(3-) [cytosol] + (E)-4-(trimethylammonio)but-2-enoate [cytosol] + hydron [cytosol] + hydrogenphosphate [cytosol]
   Genes: NAKBLPNE_02443 and NAKBLPNE_02444 and NAKBLPNE_02442

175. D-ribose transport via ABC system (periplasm), EC 3.6.3.17
   ATP(4-) [cytosol] + water [cytosol] + D-ribofuranose [periplasm] => ADP(3-) [cytosol] + hydron [cytosol] + hydrogenphosphate [cytosol] + D-ribofuranose [cytosol]
   Genes: (NAKBLPNE_00583 and NAKBLPNE_00585 and NAKBLPNE_00584 and NAKBLPNE_00582) or (NAKBLPNE_01182 and NAKBLPNE_01181 and NAKBLPNE_01183 and NAKBLPNE_01184) or (NAKBLPNE_00755 and NAKBLPNE_00757 and NAKBLPNE_00756)

176. Glycerol-3-phosphate : phosphate antiporter (periplasm)
   sn-glycerol 3-phosphate(2-) [periplasm] + hydrogenphosphate [cytosol] => sn-glycerol 3-phosphate(2-) [cytosol] + hydrogenphosphate [periplasm]
   Genes: NAKBLPNE_02893

177. glycolate transport via sodium symport (periplasm)
   glycolate [periplasm] + sodium(1+) [periplasm] => glycolate [cytosol] + sodium(1+) [cytosol]
   Genes: NAKBLPNE_00779

178. glycerol transport via channel (periplasm)
   glycerol [cytosol] <=> glycerol [periplasm]
   Genes: NAKBLPNE_00961

179. H2O transport via diffusion (periplasm)
   water [periplasm] <=> water [cytosol]
   Genes: NAKBLPNE_03000

180. L-glutamine transport via ABC system (periplasm), EC 3.6.3.21
   ATP(4-) [cytosol] + L-glutamine [periplasm] + water [cytosol] => ADP(3-) [cytosol] + L-glutamine [cytosol] + hydron [cytosol] + hydrogenphosphate [cytosol]
   Genes: NAKBLPNE_04818 and NAKBLPNE_04820 and NAKBLPNE_04819

181. L-glutamate transport via ABC system (periplasm), EC 3.6.3.21
   ATP(4-) [cytosol] + L-glutamate(1-) [periplasm] + water [cytosol] => ADP(3-) [cytosol] + L-glutamate(1-) [cytosol] + hydron [cytosol] + hydrogenphosphate [cytosol]
   Genes: NAKBLPNE_04988 and NAKBLPNE_04986 and NAKBLPNE_04987 and NAKBLPNE_04989

182. L-histidine transport via ABC system (periplasm), EC 3.6.3.21
   ATP(4-) [cytosol] + water [cytosol] + L-histidine zwitterion [periplasm] => ADP(3-) [cytosol] + hydron [cytosol] + L-histidine zwitterion [cytosol] + hydrogenphosphate [cytosol]
   Genes: NAKBLPNE_02820 and NAKBLPNE_02821 and NAKBLPNE_02819 and NAKBLPNE_02818

183. Na+/glutamate symport (periplasm)
   L-glutamate(1-) [periplasm] + sodium(1+) [periplasm] => L-glutamate(1-) [cytosol] + sodium(1+) [cytosol]
   Genes: NAKBLPNE_01359

184. Glyceraldehyde facilitated diffusion (periplasm)
   D-glyceraldehyde [periplasm] <=> D-glyceraldehyde [cytosol]
   Genes: NAKBLPNE_00961

185. D-glucose transport via PEP:Pyr PTS (periplasm)
   D-glucopyranose [periplasm] + phosphonatoenolpyruvate [cytosol] => D-glucopyranose 6-phosphate(2-) [cytosol] + pyruvate [cytosol]
   Genes: (NAKBLPNE_03957 and NAKBLPNE_02710 and NAKBLPNE_02708 and NAKBLPNE_02709) or (NAKBLPNE_03213 and NAKBLPNE_02709 and NAKBLPNE_02710 and NAKBLPNE_02708) or (NAKBLPNE_04162 and NAKBLPNE_02710 and NAKBLPNE_04161 and NAKBLPNE_04160 and NAKBLPNE_02709)

186. Urea transport via facilitate diffusion (periplasm)
   carbamimidic acid [periplasm] <=> carbamimidic acid [cytosol]
   Genes: NAKBLPNE_00961

187. sn-Glycerol 3-phosphate transport via ABC system (periplasm), EC 3.6.3.20
   ATP(4-) [cytosol] + sn-glycerol 3-phosphate(2-) [periplasm] + water [cytosol] => ADP(3-) [cytosol] + sn-glycerol 3-phosphate(2-) [cytosol] + hydron [cytosol] + hydrogenphosphate [cytosol]
   Genes: NAKBLPNE_01589 and NAKBLPNE_01590 and NAKBLPNE_01588 and NAKBLPNE_01591

188. D-galactose transport via ABC system (periplasm), EC 3.6.3.17
   ATP(4-) [cytosol] + alpha-D-galactose [periplasm] + water [cytosol] => ADP(3-) [cytosol] + alpha-D-galactose [cytosol] + hydron [cytosol] + hydrogenphosphate [cytosol]
   Genes: (NAKBLPNE_02990 and NAKBLPNE_02989 and NAKBLPNE_02988) or (NAKBLPNE_00585 and NAKBLPNE_00583 and NAKBLPNE_00584 and NAKBLPNE_00582)

189. arsenite efflux via ATP hydrolysis (periplasm), EC 3.6.3.16
   arsenite(3-) [cytosol] + ATP(4-) [cytosol] + water [cytosol] => ADP(3-) [cytosol] + arsenite(3-) [periplasm] + hydron [cytosol] + hydrogenphosphate [cytosol]
   Genes: NAKBLPNE_01531

190. cellobiose transport via PEP:Pyr PTS
   cellobiose [extracellular space] + phosphonatoenolpyruvate [cytosol] => 6-phosphonato-beta-D-glucosyl-(1->4)-D-glucose(2-) [cytosol] + pyruvate [cytosol]
   Genes: (NAKBLPNE_02406 and NAKBLPNE_02709 and NAKBLPNE_02710) or (NAKBLPNE_02709 and NAKBLPNE_04083 and NAKBLPNE_04082 and NAKBLPNE_04081 and NAKBLPNE_02710)

191. D-mannose transport via PEP:Pyr PTS (periplasm)
   D-mannopyranose [periplasm] + phosphonatoenolpyruvate [cytosol] => alpha-D-mannose 6-phosphate(2-) [cytosol] + pyruvate [cytosol]
   Genes: NAKBLPNE_04162 and NAKBLPNE_04161 and NAKBLPNE_04160 and NAKBLPNE_02709 and NAKBLPNE_02710

192. maltose transport via PEP:Pyr PTS (periplasm)
   maltose [periplasm] + phosphonatoenolpyruvate [cytosol] => alpha-maltose 6'-phosphate(2-) [cytosol] + pyruvate [cytosol]
   Genes: NAKBLPNE_03957 and NAKBLPNE_02708 and NAKBLPNE_02710 and NAKBLPNE_02709

193. D-cysteine uptake via ABC system (periplasm)
   ATP(4-) [cytosol] + D-cysteine zwitterion [periplasm] + water [cytosol] => ADP(3-) [cytosol] + D-cysteine zwitterion [cytosol] + hydron [cytosol] + hydrogenphosphate [cytosol]

194. D-glucose transport via ABC system (periplasm), EC 3.6.3.17
   ATP(4-) [cytosol] + D-glucopyranose [periplasm] + water [cytosol] => ADP(3-) [cytosol] + D-glucopyranose [cytosol] + hydron [cytosol] + hydrogenphosphate [cytosol]
   Genes: NAKBLPNE_02989 and NAKBLPNE_02990 and NAKBLPNE_02988

195. O-Acetyl-L-serine export via facilitated transport
   O-acetyl-L-serine [cytosol] => O-acetyl-L-serine [periplasm]
   Genes: NAKBLPNE_02540 or NAKBLPNE_03893

196. sn-glycerol-3-phosphoglycerol transport via ABC system (periplasm)
   ATP(4-) [cytosol] + sn-glycero-3-phosphoglycerol(1-) [periplasm] + water [cytosol] => ADP(3-) [cytosol] + sn-glycero-3-phosphoglycerol(1-) [cytosol] + hydron [cytosol] + hydrogenphosphate [cytosol]
   Genes: NAKBLPNE_01591 and NAKBLPNE_01590 and NAKBLPNE_01588 and NAKBLPNE_01589

197. sn-glycerol-3-phosphoethanolamine transport via ABC system (periplasm)
   ATP(4-) [cytosol] + 1-(sn-glycero-3-O-phosphonato)-1D-myo-inositol [periplasm] + water [cytosol] => ADP(3-) [cytosol] + 1-(sn-glycero-3-O-phosphonato)-1D-myo-inositol [cytosol] + hydron [cytosol] + hydrogenphosphate [cytosol]
   Genes: NAKBLPNE_01591 and NAKBLPNE_01590 and NAKBLPNE_01588 and NAKBLPNE_01589

198. sn-glycerol-3-phosphoserine transport via ABC system (periplasm)
   ATP(4-) [cytosol] + sn-glycero-3-phosphoserine(1-) [periplasm] + water [cytosol] => ADP(3-) [cytosol] + sn-glycero-3-phosphoserine(1-) [cytosol] + hydron [cytosol] + hydrogenphosphate [cytosol]
   Genes: NAKBLPNE_01591 and NAKBLPNE_01590 and NAKBLPNE_01588 and NAKBLPNE_01589

199. phosphatidate transport via ABC system (n-C16:0, periplasm)
   ATP(4-) [cytosol] + water [cytosol] + 1,2-dihexadecanoyl-sn-glycerol-3-phosphate(2-) [cytosol] => ADP(3-) [cytosol] + hydron [cytosol] + 1,2-dihexadecanoyl-sn-glycerol-3-phosphate(2-) [periplasm] + hydrogenphosphate [cytosol]
   Genes: NAKBLPNE_03040

200. D-alanyl-D-alanine (DalaDala) transport via ABC system (periplasm)
   D-alanyl-D-alanine zwitterion [periplasm] + ATP(4-) [cytosol] + water [cytosol] => ADP(3-) [cytosol] + D-alanyl-D-alanine zwitterion [cytosol] + hydron [cytosol] + hydrogenphosphate [cytosol]
   Genes: (NAKBLPNE_01471 and NAKBLPNE_01474 and NAKBLPNE_01473 and NAKBLPNE_01476 and NAKBLPNE_01475) or (NAKBLPNE_03809 and NAKBLPNE_03808 and NAKBLPNE_03805 and NAKBLPNE_03807 and NAKBLPNE_03806)

201. sn-glycerol-3-phosphoethanolamine transport via ABC system (periplasm)
   ATP(4-) [cytosol] + glycerophosphatidylethanolamine [periplasm] + water [cytosol] => ADP(3-) [cytosol] + glycerophosphatidylethanolamine [cytosol] + hydron [cytosol] + hydrogenphosphate [cytosol]
   Genes: NAKBLPNE_01591 and NAKBLPNE_01590 and NAKBLPNE_01588 and NAKBLPNE_01589

202. sn-glycerol-3-phosphocholine transport via ABC system (periplasm)
   ATP(4-) [cytosol] + choline alfoscerate [periplasm] + water [cytosol] => ADP(3-) [cytosol] + choline alfoscerate [cytosol] + hydron [cytosol] + hydrogenphosphate [cytosol]
   Genes: NAKBLPNE_01591 and NAKBLPNE_01590 and NAKBLPNE_01588 and NAKBLPNE_01589

203. 1,2 diacylglycerol transport via flipping (periplasm to cytoplasm, n-C14:1)
   1,2-di-(7Z-tetradecenoyl)-sn-glycerol [periplasm] => 1,2-di-(7Z-tetradecenoyl)-sn-glycerol [cytosol]

204. L-Prolinylglycine (Pro-Gly) transport via ABC system (periplasm)
   ATP(4-) [cytosol] + water [cytosol] + L-prolinylglycine zwitterion [periplasm] => ADP(3-) [cytosol] + hydron [cytosol] + hydrogenphosphate [cytosol] + L-prolinylglycine zwitterion [cytosol]
   Genes: NAKBLPNE_01471 and NAKBLPNE_01474 and NAKBLPNE_01476 and NAKBLPNE_01475 and NAKBLPNE_01473

205. Fructose transport via PEP:Pyr PTS (f6p generating) (periplasm)
   beta-D-fructofuranose [periplasm] + phosphonatoenolpyruvate [cytosol] => beta-D-fructofuranose 6-phosphate(2-) [cytosol] + pyruvate [cytosol]
   Genes: NAKBLPNE_04161 and NAKBLPNE_04160 and NAKBLPNE_02709 and NAKBLPNE_04162 and NAKBLPNE_02710

206. Glucose-6-phosphate transport via phosphate antiport (periplasm)
   D-glucopyranose 6-phosphate(2-) [periplasm] + 2 hydrogenphosphate [cytosol] => D-glucopyranose 6-phosphate(2-) [cytosol] + 2 hydrogenphosphate [periplasm]
   Genes: NAKBLPNE_01270

207. (S)-Propane-1,2-diol facilitated transport (periplasm)
   (S)-propane-1,2-diol [periplasm] <=> (S)-propane-1,2-diol [cytosol]

208. D-glucosamine transport via PEP:Pyr PTS (periplasm)
   2-ammonio-2-deoxy-D-glucopyranose [periplasm] + phosphonatoenolpyruvate [cytosol] => alpha-D-glucosamine 6-phosphate(1-) [cytosol] + pyruvate [cytosol]
   Genes: NAKBLPNE_02710 and NAKBLPNE_02709 and NAKBLPNE_04162 and NAKBLPNE_04160 and NAKBLPNE_04161

209. (R)-Propane-1,2-diol facilitated transport (periplasm)
   (R)-propane-1,2-diol [periplasm] <=> (R)-propane-1,2-diol [cytosol]

210. KDO(2)-lipid IV A transport via ABC system (periplasm)
   ATP(4-) [cytosol] + water [cytosol] + (KDO)2-lipid IVA(6-) [cytosol] => ADP(3-) [cytosol] + hydron [cytosol] + (KDO)2-lipid IVA(6-) [periplasm] + hydrogenphosphate [cytosol]
   Genes: NAKBLPNE_03040

211. Fructose-6-phosphate transport via phosphate antiport (periplasm)
   beta-D-fructofuranose 6-phosphate(2-) [periplasm] + 2 hydrogenphosphate [cytosol] => beta-D-fructofuranose 6-phosphate(2-) [cytosol] + 2 hydrogenphosphate [periplasm]
   Genes: NAKBLPNE_01270

212. propanal transport via channel (periplasm)
   propanal [cytosol] <=> propanal [periplasm]

213. D-Glucosamine 6-phosphate transport via phosphate antiport (periplasm)
   alpha-D-glucosamine 6-phosphate(1-) [periplasm] + 2 hydrogenphosphate [cytosol] => alpha-D-glucosamine 6-phosphate(1-) [cytosol] + 2 hydrogenphosphate [periplasm]
   Genes: NAKBLPNE_01270

214. phosphatidylethanolamine transport via ABC system (n-C16:0, periplasm)
   ATP(4-) [cytosol] + water [cytosol] + 1,2-dihexadecanoyl-sn-glycero-3-phosphoethanolamine zwitterion [cytosol] => ADP(3-) [cytosol] + hydron [cytosol] + 1,2-dihexadecanoyl-sn-glycero-3-phosphoethanolamine zwitterion [periplasm] + hydrogenphosphate [cytosol]
   Genes: NAKBLPNE_03040

215. 1,2 diacylglycerol transport via flipping (periplasm to cytoplasm, n-C14:0)
   1,2 ditetradecanoylglycerol [periplasm] => 1,2 ditetradecanoylglycerol [cytosol]

216. 1,2 diacylglycerol transport via flipping (periplasm to cytoplasm, n-C16:0)
   1,2-dipalmitoyl-sn-glycerol [periplasm] => 1,2-dipalmitoyl-sn-glycerol [cytosol]

217. 1,2 diacylglycerol transport via flipping (periplasm to cytoplasm, n-C18:0)
   1,2-dioctadecanoyl-sn-glycerol [periplasm] => 1,2-dioctadecanoyl-sn-glycerol [cytosol]

218. phosphatidate transport via ABC system (n-C14:0, periplasm)
   ATP(4-) [cytosol] + water [cytosol] + 1,2-dimyrsitoylphosphatidate(2-) [cytosol] => ADP(3-) [cytosol] + hydron [cytosol] + 1,2-dimyrsitoylphosphatidate(2-) [periplasm] + hydrogenphosphate [cytosol]
   Genes: NAKBLPNE_03040

219. 1,2 diacylglycerol transport via flipping (periplasm to cytoplasm, n-C12:0)
   1,2-dilauroyl-sn-glycerol [periplasm] => 1,2-dilauroyl-sn-glycerol [cytosol]

220. 2-Acyl-sn-glycero-3-phosphoethanolamine (n-C14:0) transporter via facilitated diffusion (periplasm)
   PE(0:0/14:0) [periplasm] => PE(0:0/14:0) [cytosol]
   Genes: NAKBLPNE_02276

221. 2-Acyl-sn-glycero-3-phosphoethanolamine (n-C16:0) transporter via facilitated diffusion (periplasm)
   2-hexadecanoyl-sn-glycero-3-phosphoethanolamine zwitterion [periplasm] => 2-hexadecanoyl-sn-glycero-3-phosphoethanolamine zwitterion [cytosol]
   Genes: NAKBLPNE_02276

222. 2-Acyl-sn-glycero-3-phosphoethanolamine (n-C18:0) transporter via facilitated diffusion (periplasm)
   2-octadecanoyl-sn-glycero-3-phosphoethanolamine [periplasm] => 2-octadecanoyl-sn-glycero-3-phosphoethanolamine [cytosol]
   Genes: NAKBLPNE_02276

223. phosphatidylethanolamine transport via ABC system (n-C18:0, periplasm)
   ATP(4-) [cytosol] + water [cytosol] + 1,2-distearoylphosphatidylethanolamine zwitterion [cytosol] => ADP(3-) [cytosol] + hydron [cytosol] + 1,2-distearoylphosphatidylethanolamine zwitterion [periplasm] + hydrogenphosphate [cytosol]
   Genes: NAKBLPNE_03040

224. L-Cysteinylglycine (Cys-Gly) transport via ABC system (periplasm)
   ATP(4-) [cytosol] + L-cysteinylglycine zwitterion [periplasm] + water [cytosol] => ADP(3-) [cytosol] + L-cysteinylglycine zwitterion [cytosol] + hydron [cytosol] + hydrogenphosphate [cytosol]
   Genes: NAKBLPNE_01471 and NAKBLPNE_01474 and NAKBLPNE_01473 and NAKBLPNE_01476 and NAKBLPNE_01475

225. 1,2 diacylglycerol transport via flipping (periplasm to cytoplasm, n-C16:1)
   1,2-di-palmitoleoyl-2-sn-glycerol [periplasm] => 1,2-di-palmitoleoyl-2-sn-glycerol [cytosol]

226. 1,2 diacylglycerol transport via flipping (periplasm to cytoplasm, n-C18:1)
   1,2-di-[(11Z)-octadecenoyl]glycerol [periplasm] => 1,2-di-[(11Z)-octadecenoyl]glycerol [cytosol]

227. Na+/Propionate symporter (periplasm)
   sodium(1+) [periplasm] + propionate [periplasm] => sodium(1+) [cytosol] + propionate [cytosol]
   Genes: NAKBLPNE_03133

228. D-xylonate reversible tranposrt (periplasm)
   D-xylonate [periplasm] <=> D-xylonate [cytosol]

229. 2-Deoxy-D-glucose transport via PEP:Pyr PTS (periplasm)
   2-deoxy-D-glucopyranose [periplasm] + phosphonatoenolpyruvate [cytosol] => 2-deoxy-D-glucopyranose 6-phosphate(2-) [cytosol] + pyruvate [cytosol]
   Genes: NAKBLPNE_02710 and NAKBLPNE_04160 and NAKBLPNE_04162 and NAKBLPNE_02709 and NAKBLPNE_04161

230. arbutin transport via PEP:Pyr PTS (periplasm)
   hydroquinone O-beta-D-glucopyranoside [periplasm] + phosphonatoenolpyruvate [cytosol] => arbutin 6-phosphate(2-) [cytosol] + pyruvate [cytosol]
   Genes: NAKBLPNE_02406 and NAKBLPNE_02709 and NAKBLPNE_02710

231. pyridoxal import
   pyridoxal [periplasm] => pyridoxal [cytosol]

232. Na+/ 2,3-Dioxo-L-gulonate symport (periplasm)
   2,3-diketogulonate [periplasm] + sodium(1+) [periplasm] => 2,3-diketogulonate [cytosol] + sodium(1+) [cytosol]
   Genes: NAKBLPNE_01437 and NAKBLPNE_01435 and NAKBLPNE_01436

233. pyridoxine import
   pyridoxine [periplasm] => pyridoxine [cytosol]

234. pyridoxamine import
   pyridoxaminium(1+) [periplasm] => pyridoxaminium(1+) [cytosol]

235. chitobiose transport via PEP:Pyr PTS (periplasm)
   N,N'-diacetylchitobiose [periplasm] + phosphonatoenolpyruvate [cytosol] => diacetylchitobiose-6'-phosphate(2-) [cytosol] + pyruvate [cytosol]
   Genes: NAKBLPNE_04083 and NAKBLPNE_04082 and NAKBLPNE_04081 and NAKBLPNE_02710 and NAKBLPNE_02709

236. F- efflux transport
   fluoride [cytosol] => fluoride [periplasm]
   Genes: NAKBLPNE_05009

237. 2,3-dihydroxypropane 1-sulfonate transporter
   3-sulfopropanediol(1-) [cytosol] => 3-sulfopropanediol(1-) [periplasm]
   Genes: NAKBLPNE_01013

238. sulfoquinovose transporter
   6-sulfo-alpha-D-quinovose(1-) [periplasm] => 6-sulfo-alpha-D-quinovose(1-) [cytosol]
   Genes: NAKBLPNE_01014

239. Quinate transport (periplasm)
   (-)-quinic acid [periplasm] <=> (-)-quinic acid [cytosol]

240. sn-Glycerol 2-phosphate transport via ABC system (periplasm)
   ATP(4-) [cytosol] + glycerol 2-phosphate(2-) [periplasm] + water [cytosol] => ADP(3-) [cytosol] + glycerol 2-phosphate(2-) [cytosol] + hydron [cytosol] + hydrogenphosphate [cytosol]
   Genes: NAKBLPNE_01591 and NAKBLPNE_01588 and NAKBLPNE_01590 and NAKBLPNE_01589

241. cystine efflux transport
   L-cystine [cytosol] => L-cystine [periplasm]
   Genes: NAKBLPNE_00938

242. pseudouridine transport via permease
   pseudouridine [periplasm] => pseudouridine [cytosol]
   Genes: NAKBLPNE_02973

243. Methane Transport(periplasm)
   methane [cytosol] => methane [periplasm]

244. copper transport out via permease (no H+)
   copper(1+) [cytosol] => copper(1+) [periplasm]
   Genes: NAKBLPNE_01735 or NAKBLPNE_05206 or NAKBLPNE_03618 or NAKBLPNE_05057 or NAKBLPNE_00659 or NAKBLPNE_02197 or NAKBLPNE_04821

245. CO2 transporter via diffusion (periplasm)
   carbon dioxide [periplasm] <=> carbon dioxide [cytosol]
   Genes: none (spontaneous)

246. acetaldehyde reversible transport (periplasm)
   acetaldehyde [periplasm] <=> acetaldehyde [cytosol]
   Genes: none (spontaneous)

247. formaldehyde transport via diffusion (periplasm)
   formaldehyde [periplasm] <=> formaldehyde [cytosol]
   Genes: none (spontaneous)

248. h2s transport (periplasm)
   hydrogen sulfide [cytosol] => hydrogen sulfide [periplasm]
   Genes: none (spontaneous)

249. hydrogen transport diffusion (periplasm)
   dihydrogen [periplasm] <=> dihydrogen [cytosol]
   Genes: none (spontaneous)

250. Methanol reversible transport via diffusion (periplasm)
   methanol [periplasm] <=> methanol [cytosol]
   Genes: none (spontaneous)

251. ethanol reversible transport via diffusion (periplasm)
   ethanol [periplasm] <=> ethanol [cytosol]
   Genes: none (spontaneous)

252. Dimethyl sulfoxide transport via diffusion (periplasm)
   dimethyl sulfoxide [periplasm] <=> dimethyl sulfoxide [cytosol]
   Genes: none (spontaneous)

253. 2-O-alpha-mannosyl-D-glycerate transport via PEP:Pyr PTS (periplasm)
   2-(alpha-D-mannosyl)-D-glycerate [periplasm] + phosphonatoenolpyruvate [cytosol] => 2-O-(6-phospho-alpha-D-mannosyl)-D-glycerate [cytosol] + pyruvate [cytosol]
   Genes: GAP

254. Galactitol transport via PEP:Pyr PTS (periplasm)
   galactitol [periplasm] + phosphonatoenolpyruvate [cytosol] => galactitol 1-phosphate(2-) [cytosol] + pyruvate [cytosol]
   Genes: GAP

255. methylpshophonic acid abc transporter
   ATP(4-) [cytosol] + water [cytosol] + methylphosphonate(1-) [periplasm] => ADP(3-) [cytosol] + hydron [cytosol] + methylphosphonate(1-) [cytosol] + hydrogenphosphate [cytosol]
   Genes: GAP

256. L-valine transport via ABC system (periplasm)
   ATP(4-) [cytosol] + water [cytosol] + L-valine zwitterion [periplasm] => ADP(3-) [cytosol] + hydron [cytosol] + hydrogenphosphate [cytosol] + L-valine zwitterion [cytosol]
   Genes: NAKBLPNE_01583 and NAKBLPNE_01584 and NAKBLPNE_01580 and NAKBLPNE_01585 and NAKBLPNE_01586

257. L-valine transport out via proton antiport (periplasm)
   hydron [periplasm] + L-valine zwitterion [cytosol] => hydron [cytosol] + L-valine zwitterion [periplasm]
   Genes: (NAKBLPNE_02439 and NAKBLPNE_02440) or NAKBLPNE_00677

258. L-valine reversible transport via proton symport (periplasm)
   hydron [periplasm] + L-valine zwitterion [periplasm] => hydron [cytosol] + L-valine zwitterion [cytosol]
   Genes: NAKBLPNE_00022

259. L-alanine transport via ABC system (periplasm)
   L-alanine [periplasm] + ATP(4-) [cytosol] + water [cytosol] => ADP(3-) [cytosol] + L-alanine [cytosol] + hydron [cytosol] + hydrogenphosphate [cytosol]
   Genes: NAKBLPNE_01586 and NAKBLPNE_01584 and NAKBLPNE_01585 and NAKBLPNE_01580 and NAKBLPNE_01583

260. L-alanine export via facilited diffusion
   L-alanine [cytosol] => L-alanine [periplasm]
   Genes: NAKBLPNE_02453

261. L-alanine transport in via sodium symport (periplasm)
   L-alanine [periplasm] + sodium(1+) [periplasm] => L-alanine [cytosol] + sodium(1+) [cytosol]
   Genes: NAKBLPNE_00386

262. L-alanine transport in via proton symport (periplasm)
   L-alanine [periplasm] + hydron [periplasm] => L-alanine [cytosol] + hydron [cytosol]
   Genes: NAKBLPNE_00604 or NAKBLPNE_00711

263. L-cysteine uptake via ABC system (periplasm), EC 3.6.3.21
   ATP(4-) [cytosol] + L-cysteine zwitterion [periplasm] + water [cytosol] => ADP(3-) [cytosol] + L-cysteine zwitterion [cytosol] + hydron [cytosol] + hydrogenphosphate [cytosol]
   Genes: NAKBLPNE_04371 and NAKBLPNE_04373 and NAKBLPNE_04370

264. L-cysteine export via ABC system (cytoplasm to periplasm), EC 3.6.3.21
   ATP(4-) [cytosol] + L-cysteine zwitterion [cytosol] + water [cytosol] => ADP(3-) [cytosol] + L-cysteine zwitterion [periplasm] + hydron [cytosol] + hydrogenphosphate [cytosol]
   Genes: NAKBLPNE_03012 and NAKBLPNE_03011

265. L-cysteine export via facilitated transport
   L-cysteine zwitterion [cytosol] => L-cysteine zwitterion [periplasm]
   Genes: NAKBLPNE_02540 or NAKBLPNE_03893

266. L-leucine transport via ABC system (periplasm)
   ATP(4-) [cytosol] + water [cytosol] + L-leucine zwitterion [periplasm] => ADP(3-) [cytosol] + hydron [cytosol] + L-leucine zwitterion [cytosol] + hydrogenphosphate [cytosol]
   Genes: (NAKBLPNE_01585 and NAKBLPNE_01580 and NAKBLPNE_01583 and NAKBLPNE_01586 and NAKBLPNE_01584) or (NAKBLPNE_01582 and NAKBLPNE_01584 and NAKBLPNE_01585 and NAKBLPNE_01583 and NAKBLPNE_01586)

267. L-leucine transport out via proton antiport (periplasm)
   hydron [periplasm] + L-leucine zwitterion [cytosol] => hydron [cytosol] + L-leucine zwitterion [periplasm]
   Genes: NAKBLPNE_04141 or NAKBLPNE_00677

268. L-leucine reversible transport via proton symport (periplasm)
   hydron [periplasm] + L-leucine zwitterion [periplasm] => hydron [cytosol] + L-leucine zwitterion [cytosol]
   Genes: NAKBLPNE_00022

269. L-methionine transport via ABC system (periplasm)
   ATP(4-) [cytosol] + water [cytosol] + L-methionine [periplasm] => ADP(3-) [cytosol] + hydron [cytosol] + L-methionine [cytosol] + hydrogenphosphate [cytosol]
   Genes: NAKBLPNE_00184 and NAKBLPNE_00185 and NAKBLPNE_00183

270. L-methionine tranport out via proton antiport (periplasm)
   hydron [periplasm] + L-methionine [cytosol] => hydron [cytosol] + L-methionine [periplasm]
   Genes: NAKBLPNE_04141 or NAKBLPNE_00677

271. L-serine via sodium symport (periplasm)
   sodium(1+) [periplasm] + L-serine [periplasm] => sodium(1+) [cytosol] + L-serine [cytosol]
   Genes: NAKBLPNE_01942

272. L-serine export via facilitated transport
   L-serine [cytosol] => L-serine [periplasm]
   Genes: NAKBLPNE_03893

273. L-serine reversible transport via proton symport (periplasm)
   hydron [periplasm] + L-serine [periplasm] => hydron [cytosol] + L-serine [cytosol]
   Genes: NAKBLPNE_02317 or NAKBLPNE_01913

274. L-isoleucine transport via ABC system (periplasm)
   ATP(4-) [cytosol] + water [cytosol] + L-isoleucine zwitterion [periplasm] => ADP(3-) [cytosol] + hydron [cytosol] + L-isoleucine zwitterion [cytosol] + hydrogenphosphate [cytosol]
   Genes: NAKBLPNE_01584 and NAKBLPNE_01585 and NAKBLPNE_01580 and NAKBLPNE_01583 and NAKBLPNE_01586

275. L-isoleucine transport out via proton antiport (periplasm)
   hydron [periplasm] + L-isoleucine zwitterion [cytosol] => hydron [cytosol] + L-isoleucine zwitterion [periplasm]
   Genes: NAKBLPNE_00677

276. L-isoleucine reversible transport via proton symport (periplasm)
   hydron [periplasm] + L-isoleucine zwitterion [periplasm] => hydron [cytosol] + L-isoleucine zwitterion [cytosol]
   Genes: NAKBLPNE_00022

277. spermidine transport via ABC system (periplasm), EC 3.6.3.31
   ATP(4-) [cytosol] + water [cytosol] + spermidine(3+) [periplasm] => ADP(3-) [cytosol] + hydron [cytosol] + hydrogenphosphate [cytosol] + spermidine(3+) [cytosol]
   Genes: (NAKBLPNE_03236 and NAKBLPNE_03238 and NAKBLPNE_03237 and NAKBLPNE_03239) or (NAKBLPNE_03766 and NAKBLPNE_03765 and NAKBLPNE_03764 and NAKBLPNE_03763)

278. spermidine transport out via proton antiport (periplasm)
   hydron [periplasm] + spermidine(3+) [cytosol] => hydron [cytosol] + spermidine(3+) [periplasm]
   Genes: NAKBLPNE_03935 and NAKBLPNE_03934

279. Reduced glutathione via ABC system (periplasm)
   ATP(4-) [cytosol] + glutathionate(1-) [periplasm] + water [cytosol] => ADP(3-) [cytosol] + glutathionate(1-) [cytosol] + hydron [cytosol] + hydrogenphosphate [cytosol]
   Genes: NAKBLPNE_04798 and NAKBLPNE_04799 and NAKBLPNE_04800 and NAKBLPNE_04797

280. glutathione export via ABC system (cytoplasm to periplasm)
   ATP(4-) [cytosol] + glutathionate(1-) [cytosol] + water [cytosol] => ADP(3-) [cytosol] + glutathionate(1-) [periplasm] + hydron [cytosol] + hydrogenphosphate [cytosol]
   Genes: NAKBLPNE_03011 and NAKBLPNE_03012

281. glycine transport in via sodium symport (periplasm)
   glycine [periplasm] + sodium(1+) [periplasm] => glycine [cytosol] + sodium(1+) [cytosol]
   Genes: NAKBLPNE_00386

282. glycine transport via facillitated diffusion
   glycine [cytosol] <=> glycine [periplasm]
   Genes: NAKBLPNE_00961

283. glycine transport in via proton symport (periplasm)
   glycine [periplasm] + hydron [periplasm] => glycine [cytosol] + hydron [cytosol]
   Genes: NAKBLPNE_04144 or NAKBLPNE_00604

284. beta-alanine transport in via proton symport (periplasm)
   beta-alanine [periplasm] + hydron [periplasm] => beta-alanine [cytosol] + hydron [cytosol]
   Genes: NAKBLPNE_00604

285. D-alanine transport in via proton symport (periplasm)
   D-alanine [periplasm] + hydron [periplasm] => D-alanine [cytosol] + hydron [cytosol]
   Genes: NAKBLPNE_00604

286. thymine transport out via proton antiport (periplasm)
   hydron [periplasm] + thymine [cytosol] => hydron [cytosol] + thymine [periplasm]

287. ethanolamine transport in via proton symport
   ethanolaminium(1+) [periplasm] + hydron [periplasm] => ethanolaminium(1+) [cytosol] + hydron [cytosol]

288. L-alanyl-L-glutamate transport in via proton symport (periplasm)
   L-alanyl-L-glutamate(1-) [periplasm] + hydron [periplasm] => L-alanyl-L-glutamate(1-) [cytosol] + hydron [cytosol]
   Genes: NAKBLPNE_03971 or NAKBLPNE_01538 or NAKBLPNE_00711 or NAKBLPNE_04943

289. L-alanyl-D-glutamate transport in via proton symport (periplasm)
   L-alanyl-D-glutamate(1-) [periplasm] + hydron [periplasm] => L-alanyl-D-glutamate(1-) [cytosol] + hydron [cytosol]
   Genes: NAKBLPNE_04943 or NAKBLPNE_03971 or NAKBLPNE_01538 or NAKBLPNE_00711

290. Biotin transport via proton symport (periplasm)
   biotinate [periplasm] + hydron [periplasm] => biotinate [cytosol] + hydron [cytosol]

291. D-tartrate transport via proton symport (3 H) (periplasm)
   3 hydron [periplasm] + D-tartrate(2-) [periplasm] => 3 hydron [cytosol] + D-tartrate(2-) [cytosol]
   Genes: NAKBLPNE_00719

292. quorum signal AI-2 exporter
   (2R,4S)-2-methyltetrahydrofuran-2,3,3,4-tetrol [cytosol] => (2R,4S)-2-methyltetrahydrofuran-2,3,3,4-tetrol [periplasm]
   Genes: NAKBLPNE_03936

293. autoinducer-2 ABC transporter
   ATP(4-) [cytosol] + water [cytosol] + (2R,4S)-2-methyltetrahydrofuran-2,3,3,4-tetrol [periplasm] => ADP(3-) [cytosol] + hydron [cytosol] + (2R,4S)-2-methyltetrahydrofuran-2,3,3,4-tetrol [cytosol] + hydrogenphosphate [cytosol]
   Genes: NAKBLPNE_03837 and NAKBLPNE_03834 and NAKBLPNE_03836 and NAKBLPNE_03835

294. 4-hydroxybenzoate transport out via antiporter
   4-hydroxybenzoate [cytosol] + hydron [periplasm] => 4-hydroxybenzoate [periplasm] + hydron [cytosol]
   Genes: NAKBLPNE_01797 and NAKBLPNE_01796

295. uric acid transporter
   hydron [periplasm] + 7H-purine-2,6,8-triol [periplasm] => hydron [cytosol] + 7H-purine-2,6,8-triol [cytosol]
   Genes: NAKBLPNE_02231

296. D-xylose transport in via proton symport (periplasm)
   hydron [periplasm] + D-xylopyranose [periplasm] => hydron [cytosol] + D-xylopyranose [cytosol]
   Genes: GAP

297. S-methylmethionine permease (periplasm)
   hydron [periplasm] + S-methyl-L-methionine [periplasm] => hydron [cytosol] + S-methyl-L-methionine [cytosol]
   Genes: GAP

298. Fructoselysine transport via proton symport (periplasm)
   fructosyllysine(1+) [periplasm] + hydron [periplasm] => fructosyllysine(1+) [cytosol] + hydron [cytosol]
   Genes: GAP

299. psicoselysine transport via proton symport (periplasm)
   hydron [periplasm] + psicosyllysine(1+) [periplasm] => hydron [cytosol] + psicosyllysine(1+) [cytosol]
   Genes: GAP

300. L-galactonate transport via proton symport (periplasm)
   L-galactonate [periplasm] + hydron [periplasm] => L-galactonate [cytosol] + hydron [cytosol]
   Genes: GAP

301. cholate transport via proton antiport
   Cholate c [cytosol] + hydron [periplasm] => Cholate c [periplasm] + hydron [cytosol]
   Genes: GAP

Subsystem: Transport, Inner Membrane